Tryptophan metabolism in Rhodococcus erythropolis (strain PR4 / NBRC 100887)
Subsystem of Path2Models BMID000000141990, a genome-scale metabolic model of Rhodococcus erythropolis (strain PR4 / NBRC 100887). It holds 30 reactions and 104 genes.
The model assigns no subsystems; reactions are grouped by the KEGG pathway of their KEGG reaction, so a group may be only a fragment of its pathway. Arrows are two-way because the pipeline did not curate directions.

- H2O + crotonoyl-CoA(4-) ⇌ (S)-3-hydroxybutanoyl-CoA(4-) in the intracellular. (S)-3-Hydroxybutanoyl-CoA hydro-lyase (EC 4.2.1.-, 4.2.1.116, 4.2.1.17, 4.2.1.55), encoded by RER_03810 or RER_06160 or RER_07970 or RER_08890 or RER_09200 or RER_09350 or RER_17570 or RER_23640 or RER_39510 or RER_39530 or RER_41090 or RER_45400 or RER_46880 or RER_56000 or pREC1_0070 or MetaCyc_GHDE_633_MONOMER or MetaCyc_GHDE_753_MONOMER or MetaCyc_GHDE_1098_MONOMER or MetaCyc_GHDE_5171_MONOMER or MetaCyc_GHDE_5257_MONOMER or MetaCyc_GHDE_5564_MONOMER or MetaCyc_GHDE_5627_MONOMER.
- H(+) + NADH(2-) + acetoacetyl-CoA(4-) ⇌ (S)-3-hydroxybutanoyl-CoA(4-) + NAD(+) in the intracellular. (S)-3-Hydroxybutanoyl-CoA:NAD+ oxidoreductase (EC 1.1.1.157, 1.1.1.211, 1.1.1.35), encoded by RER_03810 or RER_15750 or RER_50070 or RER_55520 or RER_56680.
- H2O + 2-aminomuconic 6-semialdehyde + NAD(+) ⇌ 2 H(+) + NADH(2-) + 2-Aminomuconate in the intracellular. 2-Aminomuconate semialdehyde:NAD+ 6-oxidoreductase (EC 1.2.1.32), encoded by RER_04700 or RER_59330 or MetaCyc_GHDE_480_MONOMER or MetaCyc_GHDE_6005_MONOMER.
- H(+) + H2O + 2-Aminomuconate ⇌ H(+) + NH4(+) + (3E)-2-oxohex-3-enedioate in the intracellular. 2-aminomuconate aminohydrolase (EC 3.5.99.5), encoded by RER_04720 or RER_59350 or MetaCyc_GHDE_482_MONOMER or MetaCyc_GHDE_6007_MONOMER.
- H2O + 5-hydroxykynurenamine + dioxygen ⇌ NH4(+) + H2O + hydrogen peroxide + quinoline-4,6-diol in the intracellular. 5-Hydroxykynurenamine:oxygen oxidoreductase(deaminating)(flavin-containing) (EC 1.4.3.4), encoded by RER_12600.
- dioxygen + 3-Hydroxykynurenamine ⇌ NH4(+) + hydrogen peroxide + quinoline-4,8-diol in the intracellular. 3-Hydroxykynurenamine:oxygen oxidoreductase(deaminating)(flavin-containing) (EC 1.4.3.4), encoded by RER_12600.
- H(+) + H2O + serotonin + dioxygen ⇌ H(+) + (5-hydroxyindol-3-yl)acetaldehyde + NH4(+) + hydrogen peroxide in the intracellular. 5-Hydroxytryptamine:oxygen oxidoreductase(deaminating)(flavin-containing) (EC 1.4.3.21, 1.4.3.22, 1.4.3.4), encoded by RER_12600.
- 2 H(+) + NADH(2-) + (5-hydroxyindol-3-yl)acetate ⇌ (5-hydroxyindol-3-yl)acetaldehyde + H2O + NAD(+) in the intracellular. 5-Hydroxyindoleacetaldehyde:NAD+ oxidoreductase (EC 1.2.1.3), encoded by RER_18100 or RER_21070 or RER_33820 or RER_55650 or pREL1_0258 or MetaCyc_GHDE_1833_MONOMER.
- H(+) + (5-hydroxyindol-3-yl)acetate + hydrogen peroxide ⇌ (5-hydroxyindol-3-yl)acetaldehyde + H2O + dioxygen in the intracellular. 5-hydroxyindoleacetaldehyde:oxygen oxidoreductase (EC 1.2.3.1), encoded by RER_18100 or RER_21070 or RER_33820 or RER_55650 or pREL1_0258.
- 2 H(+) + 2 hydrogen peroxide + 2 superoxide + Cinnavalininate ⇌ 2 3-hydroxyanthranilate + 4 dioxygen in the intracellular. R02670 (EC 1.11.1.21, 1.11.1.6), encoded by RER_04460 or RER_57510 or RER_12250.
- H(+) + cis,cis-2-amino-3-(3-oxoprop-1-enyl)but-2-enedioate ⇌ 3-hydroxyanthranilate + dioxygen in the intracellular. 3-Hydroxyanthranilate:oxygen 3,4-oxidoreductase (decyclizing) (EC 1.13.11.6), encoded by RER_04730 or RER_59360 or MetaCyc_GHDE_483_MONOMER or MetaCyc_GHDE_6008_MONOMER.
- H2O + 3-hydroxy-L-kynurenine zwitterion ⇌ H(+) + L-alanine zwitterion + 3-hydroxyanthranilate in the intracellular. 3-Hydroxy-L-kynurenine hydrolase (EC 3.7.1.3), encoded by RER_54640 or MetaCyc_GHDE_5536_MONOMER.
- H(+) + N-formylanthranilate + L-alanine zwitterion ⇌ N-formyl-L-kynurenine zwitterion + H2O in the intracellular. Formylkynurenine hydrolase (EC 3.7.1.3), encoded by RER_54640.
- H(+) + L-kynurenine zwitterion + formate ⇌ N-formyl-L-kynurenine zwitterion + H2O in the intracellular. N-Formyl-L-kynurenine amidohydrolase (EC 3.5.1.9), encoded by RER_54650.
- dioxygen + L-tryptophan zwitterion ⇌ N-formyl-L-kynurenine zwitterion in the intracellular. L-tryptophan:oxygen 2,3-oxidoreductase (decyclizing) (EC 1.13.11.11, 1.13.11.52), encoded by RER_09930.
- H2O + L-kynurenine zwitterion ⇌ H(+) + anthranilate + L-alanine zwitterion in the intracellular. L-Kynurenine hydrolase (EC 3.7.1.3), encoded by RER_54640 or MetaCyc_GHDE_5536_MONOMER.
- H2O + N-formylanthranilate ⇌ H(+) + anthranilate + formate in the intracellular. N-Formylanthranilate amidohydrolase (EC 3.5.1.9), encoded by RER_54650.
- H2O + 5-hydroxy-N-formylkynurenine ⇌ H(+) + 5-hydroxy-L-kynurenine + formate in the intracellular. Aryl-formylamine amidohydrolase (EC 3.5.1.9), encoded by RER_54650.
- H2O + an oxidized flavoprotein + 6-hydroxymelatonin ⇌ melatonin + a reduced flavoprotein + dioxygen in the intracellular. substrate,reduced-flaboprotein:oxygen oxidoreductase (RH-hydroxylating or -epoxidizing) (EC 1.14.14.1), encoded by RER_08960.
- dioxygen + L-tryptophan zwitterion ⇌ CO(2) + H2O + indole-3-acetamide in the intracellular. L-tryptophan:oxygen 2-oxidoreductase (decarboxylating) (EC 1.13.12.3), encoded by RER_05790.
- CO(2) + crotonoyl-CoA(4-) + a reduced electron-transfer flavoprotein ⇌ Electron-transferring flavoprotein + glutaryl-CoA(5-) in the intracellular. Glutaryl-CoA:(acceptor) 2,3-oxidoreductase (decarboxylating) (EC 1.3.8.6, 1.3.99.7), encoded by RER_48470.
- 2 H(+) + cis,cis-2-amino-3-(3-oxoprop-1-enyl)but-2-enedioate ⇌ CO(2) + 2-aminomuconic 6-semialdehyde in the intracellular. 2-Amino-3-carboxymuconate semialdehyde carboxy-lyase (EC 4.1.1.45), encoded by RER_04740 or RER_59370 or MetaCyc_GHDE_484_MONOMER or MetaCyc_GHDE_6009_MONOMER.
- indole-3-acetamide ⇌ indole-3-acetonitrile + H2O in the intracellular. Indole-3-acetamide hydro-lyase (EC 4.2.1.84), encoded by RER_59240 or RER_59250 or MetaCyc_GHDE_5996_MONOMER or MetaCyc_GHDE_5997_MONOMER.
- H2O + indole-3-acetamide ⇌ NH4(+) + indole-3-acetate in the intracellular. Indole-3-acetamide amidohydrolase (EC 3.5.1.4), encoded by RER_01470 or RER_04920 or RER_37290 or RER_38670 or RER_57110 or RER_57950 or RER_58810 or RER_59230 or MetaCyc_GHDE_150_MONOMER or MetaCyc_GHDE_157_MONOMER or MetaCyc_GHDE_3775_MONOMER or MetaCyc_GHDE_3918_MONOMER or MetaCyc_GHDE_4313_MONOMER or MetaCyc_GHDE_5783_MONOMER or MetaCyc_GHDE_5867_MONOMER or MetaCyc_GHDE_5883_MONOMER or MetaCyc_GHDE_5953_MONOMER or MetaCyc_GHDE_5967_MONOMER or MetaCyc_GHDE_502_MONOMER or MetaCyc_GHDE_5995_MONOMER.
- H2O + indole-3-acetaldehyde + NAD(+) ⇌ 2 H(+) + NADH(2-) + indole-3-acetate in the intracellular. Indole-3-acetaldehyde:NAD+ oxidoreductase (EC 1.2.1.3), encoded by RER_18100 or RER_21070 or RER_33820 or RER_55650 or pREL1_0258 or MetaCyc_GHDE_1833_MONOMER.
- H(+) + H2O + dioxygen + tryptaminium ⇌ H(+) + NH4(+) + hydrogen peroxide + indole-3-acetaldehyde in the intracellular. Tryptamine:oxygen oxidoreductase(deaminating) (EC 1.4.3.21, 1.4.3.22, 1.4.3.4), encoded by RER_12600.
- H(+) + indole-3-acetaldehyde + NADPH ⇌ tryptophol + NADP(+) in the intracellular. indole-3-ethanol:NADP+ oxidoreductase (EC 1.1.1.-, 1.1.1.191, 1.1.1.2), encoded by MetaCyc_GHDE_853_MONOMER or MetaCyc_GHDE_1596_MONOMER.
- H2O + NADP(+) + 3-hydroxy-L-kynurenine zwitterion ⇌ H(+) + L-kynurenine zwitterion + dioxygen + NADPH in the intracellular. L-Kynurenine,NADPH:oxygen oxidoreductase (3-hydroxylating) (EC 1.14.13.9), no gene assigned.
- CoA + acetoacetyl-CoA(4-) ⇌ 2 acetyl-CoA(4-) in the intracellular. Acetyl-CoA:acetyl-CoA C-acetyltransferase (EC 2.3.1.16, 2.3.1.9), encoded by RER_02080 or RER_03800 or RER_08940 or RER_09250 or RER_09300 or RER_11210 or RER_12070 or RER_38940 or RER_42680 or RER_43480 or RER_44940 or RER_44950 or RER_51030 or RER_51850 or RER_52080 or RER_52910 or RER_54820 or pREC1_0066 or pREC1_0072.
- H2O + quinolinate(2-) ⇌ cis,cis-2-amino-3-(3-oxoprop-1-enyl)but-2-enedioate in the intracellular. R04293, no gene assigned.